AGORA2 Staphylococcus aureus M0999: Cholesterol metabolism
Organism: Staphylococcus aureus M0999
6 reactions and 5 genes.

1. Dimethylallyltranstransferase, EC 2.5.1.1
   Dimethylallyl diphosphate + Isopentenyl diphosphate → Geranyl diphosphate + Diphosphate  (cytosol)
   Genes: unknown gene and U3Y_RS11175 and unknown genes
   Rhea 22411; KEGG R01658; MetaNetX MNXR97512

2. Geranyltranstransferase, EC 2.5.1.10
   Geranyl diphosphate + Isopentenyl diphosphate → Farnesyl diphosphate + Diphosphate  (cytosol)
   Genes: unknown genes and U3Y_RS11175
   Rhea 19364; KEGG R02003; MetaNetX MNXR99634

3. farnesyl-diphosphate:farnesyl-diphosphate farnesyltransferase (4,4-diapophytoene forming)
   2 Farnesyl diphosphate → Dehydrosqualene + 2 Diphosphate  (cytosol)
   Genes: U3Y_RS16445
   MetaNetX MNXR67183

4. Farnesyltranstransferase, EC 2.5.1.29
   Farnesyl diphosphate + Isopentenyl diphosphate → 2-trans,6-trans,10-trans-geranylgeranyl diphosphate(3-) + Diphosphate  (cytosol)
   Genes: U3Y_RS10920 or U3Y_RS10930
   MetaNetX MNXR55435

5. Farnesyltranstransferase (Trans, Trans, Cis-Geranylgeranyl Diphosphate-Generating), EC 2.5.1.-
   Farnesyl diphosphate + Isopentenyl diphosphate → Diphosphate + trans,trans,cis-Geranylgeranyl diphosphate  (cytosol)
   Genes: U3Y_RS09895
   MetaNetX MNXR99666

6. (R)-Mevalonate:NADP+ Oxidoreductase (Coa Acylating), EC 1.1.1.34
   CoA + (R)-mevalonate + 2 NADP+ ⇌ 2 H+ + Hydroxymethylglutaryl-CoA + 2 NADPH  (cytosol)
   MetaNetX MNXR2981

Genes: U3Y_RS11175, U3Y_RS16445, U3Y_RS10920, U3Y_RS10930, U3Y_RS09895